One subsystem of AGORA2 Escherichia coli P0299917 6, a genome-scale metabolic model of Escherichia coli P0299917 6, version 2.01: 3 reactions and 7 genes.

reaction | equation | compartment | EC | gene rule | PMID
Superoxide Dismutase | 2 proton + 2 superoxide -> Hydrogen peroxide + O2 | cytosol | 1.15.1.1 | ECP02999176_RS21840 or ECP02999176_RS09925 or (ECP02999176_RS25280 or ECP02999176_RS09875) | -
hydrogen peroxide reductase (thioredoxin) | Hydrogen peroxide + Reduced thioredoxin -> 2 Water + Oxidized thioredoxin | cytosol | 1.11.1.7 | ECP02999176_RS21130 | -
Hydrogen-Peroxide:Hydrogen-Peroxide Oxidoreductase Ec:1.11.1.6 | 2 Hydrogen peroxide -> 2 Water + O2 | cytosol | 1.11.1.6 | ECP02999176_RS10335 or ECP02999176_RS22050 | -

Genes: ECP02999176_RS21840, ECP02999176_RS09925, ECP02999176_RS25280, ECP02999176_RS09875, ECP02999176_RS21130, ECP02999176_RS10335, ECP02999176_RS22050

Subsystem: ROS detoxification